Pathway: Biosynthesis of nucleotide sugars - Roseateles sp. DAIF2
KEGG pathway kia01250
Organism: Roseateles sp. DAIF2 (Prokaryotes > Bacteria > Betaproteobacteria > Roseateles)
Projected from a reference pathway through KEGG orthologs, so not all of it need apply to this organism.
Class: Pathway map

[UDP-MurNAc biosynthesis, Fru-6P => UDP-MurNAc (module M00995, complete in this genome)]
1) D-Fructose 6-phosphate => D-Glucosamine 6-phosphate. L-Glutamine + D-Fructose 6-phosphate <=> L-Glutamate + D-Glucosamine 6-phosphate (R00768, EC 2.6.1.16). Catalysed by glutamine---fructose-6-phosphate transaminase (isomerizing): G8A07_03760, glmS (G8A07_04980).
2) D-Glucosamine 6-phosphate => alpha-D-Glucosamine 1-phosphate. alpha-D-Glucosamine 1-phosphate <=> D-Glucosamine 6-phosphate (R02060, EC 5.4.2.10). Catalysed by phosphoglucosamine mutase: glmM (G8A07_17020).
3) alpha-D-Glucosamine 1-phosphate => N-Acetyl-alpha-D-glucosamine 1-phosphate. Acetyl-CoA + alpha-D-Glucosamine 1-phosphate <=> CoA + N-Acetyl-alpha-D-glucosamine 1-phosphate (R05332, EC 2.3.1.157). Catalysed by bifunctional UDP-N-acetylglucosamine pyrophosphorylase / glucosamine-1-phosphate N-acetyltransferase: glmU (G8A07_23105).
4) N-Acetyl-alpha-D-glucosamine 1-phosphate => UDP-N-acetyl-alpha-D-glucosamine. UTP + N-Acetyl-alpha-D-glucosamine 1-phosphate <=> Diphosphate + UDP-N-acetyl-alpha-D-glucosamine (R00416, EC 2.7.7.23). Catalysed by bifunctional UDP-N-acetylglucosamine pyrophosphorylase / glucosamine-1-phosphate N-acetyltransferase: glmU.
5) UDP-N-acetyl-alpha-D-glucosamine => UDP-N-acetyl-3-(1-carboxyvinyl)-D-glucosamine. Phosphoenolpyruvate + UDP-N-acetyl-alpha-D-glucosamine <=> UDP-N-acetyl-3-(1-carboxyvinyl)-D-glucosamine + Orthophosphate (R00660, EC 2.5.1.7). Catalysed by UDP-N-acetylglucosamine 1-carboxyvinyltransferase: G8A07_27185.
6) UDP-N-acetyl-3-(1-carboxyvinyl)-D-glucosamine => UDP-N-acetylmuramate. UDP-N-acetylmuramate + NAD+ <=> UDP-N-acetyl-3-(1-carboxyvinyl)-D-glucosamine + NADH + H+ (R03191, EC 1.3.1.98). Catalysed by UDP-N-acetylmuramate dehydrogenase: murB (G8A07_11835). Alternatively: UDP-N-acetylmuramate + NADP+ <=> UDP-N-acetyl-3-(1-carboxyvinyl)-D-glucosamine + NADPH + H+ (R03192, EC 1.3.1.98). Catalysed by UDP-N-acetylmuramate dehydrogenase: murB.

[CMP-KDO biosynthesis, ribulose-5P => CMP-KDO (module M00063, complete in this genome)]
1) D-Ribulose 5-phosphate => D-Arabinose 5-phosphate. D-Arabinose 5-phosphate <=> D-Ribulose 5-phosphate (R01530, EC 5.3.1.13). Catalysed by arabinose-5-phosphate isomerase: G8A07_27550.
2) D-Arabinose 5-phosphate => 3-Deoxy-D-manno-octulosonate 8-phosphate. 3-Deoxy-D-manno-octulosonate 8-phosphate + Orthophosphate <=> Phosphoenolpyruvate + D-Arabinose 5-phosphate + H2O (R03254, EC 2.5.1.55). Catalysed by 2-dehydro-3-deoxyphosphooctonate aldolase (KDO 8-P synthase): kdsA (G8A07_16275).
3) 3-Deoxy-D-manno-octulosonate 8-phosphate => 3-Deoxy-D-manno-octulosonate. 3-Deoxy-D-manno-octulosonate 8-phosphate + H2O <=> 3-Deoxy-D-manno-octulosonate + Orthophosphate (R03350, EC 3.1.3.45). Catalysed by 3-deoxy-D-manno-octulosonate 8-phosphate phosphatase (KDO 8-P phosphatase): G8A07_27545.
4) 3-Deoxy-D-manno-octulosonate => CMP-3-deoxy-D-manno-octulosonate. CTP + 3-Deoxy-D-manno-octulosonate <=> Diphosphate + CMP-3-deoxy-D-manno-octulosonate (R03351, EC 2.7.7.38). Catalysed by 3-deoxy-manno-octulosonate cytidylyltransferase (CMP-KDO synthetase): kdsB (G8A07_10360).

[dTDP-L-Rha biosynthesis, Glc-1P => dTDP-L-Rha (module M00793, complete in this genome)]
1) D-Glucose 1-phosphate => dTDP-glucose. dTTP + D-Glucose 1-phosphate <=> Diphosphate + dTDP-glucose (R02328, EC 2.7.7.24). Catalysed by glucose-1-phosphate thymidylyltransferase: rfbA (G8A07_20665).
2) dTDP-glucose => dTDP-4-oxo-6-deoxy-D-glucose. dTDP-glucose <=> dTDP-4-oxo-6-deoxy-D-glucose + H2O (R06513, EC 4.2.1.46). Catalysed by dTDP-glucose 4,6-dehydratase: G8A07_07200, rfbB (G8A07_20655).
3) dTDP-4-oxo-6-deoxy-D-glucose <=> dTDP-4-dehydro-beta-L-rhamnose (R06514, EC 5.1.3.13). Catalysed by dTDP-4-dehydrorhamnose 3,5-epimerase: rfbC (G8A07_20670).
4) dTDP-4-dehydro-beta-L-rhamnose => dTDP-L-rhamnose. dTDP-L-rhamnose + NADP+ <=> dTDP-4-dehydro-beta-L-rhamnose + NADPH + H+ (R02777, EC 1.1.1.133). Catalysed by dTDP-4-dehydrorhamnose reductase: rfbD (G8A07_20660).

[UDP-L-FucNAc biosynthesis, UDP-GlcNAc => UDP-L-FucNAc (module M00923, complete in this genome)]
1) UDP-N-acetyl-alpha-D-glucosamine => UDP-2-acetamido-2,6-dideoxy-beta-L-arabino-hexos-4-ulose. UDP-N-acetyl-alpha-D-glucosamine <=> UDP-2-acetamido-2,6-dideoxy-beta-L-arabino-hexos-4-ulose + H2O (R09697, EC 4.2.1.115). Catalysed by UDP-N-acetylglucosamine 4,6-dehydratase: G8A07_07115.
2) UDP-2-acetamido-2,6-dideoxy-beta-L-arabino-hexos-4-ulose <=> UDP-2-acetamido-2,6-dideoxy-beta-L-lyxo-4-hexulose (R12553, EC 1.1.1.367). Catalysed by UDP-2-acetamido-2,6-beta-L-arabino-hexul-4-ose reductase: G8A07_07110.
3) UDP-2-acetamido-2,6-dideoxy-beta-L-lyxo-4-hexulose => UDP-2-acetamido-2,6-dideoxy-beta-L-talose. UDP-2-acetamido-2,6-dideoxy-beta-L-lyxo-4-hexulose + NADPH + H+ <=> UDP-2-acetamido-2,6-dideoxy-beta-L-talose + NADP+ (R12552, EC 1.1.1.367). Catalysed by UDP-2-acetamido-2,6-beta-L-arabino-hexul-4-ose reductase: G8A07_07110.
4) UDP-2-acetamido-2,6-dideoxy-beta-L-talose <=> UDP-N-acetyl-beta-L-fucosamine (R10676, EC 5.1.3.28). Catalysed by UDP-N-acetyl-L-fucosamine synthase: wecB (G8A07_07105).

[UDP-MurNAc biosynthesis, anhMurNAc => UDP-MurNAc (module M00996, complete in this genome)]
1) 1,6-Anhydro-N-acetyl-beta-muramate => N-Acetylmuramic acid 6-phosphate. ATP + 1,6-Anhydro-N-acetyl-beta-muramate + H2O <=> ADP + N-Acetylmuramic acid 6-phosphate (R12755, EC 2.7.1.170). Catalysed by anhydro-N-acetylmuramic acid kinase: G8A07_05855.
2) N-Acetylmuramic acid 6-phosphate => N-Acetylmuramate. N-Acetylmuramic acid 6-phosphate + H2O <=> N-Acetylmuramate + Orthophosphate (R11785, EC 3.1.3.105). Catalysed by N-acetyl-D-muramate 6-phosphate phosphatase: gph (G8A07_12580).
3) N-Acetylmuramate => N-Acetylmuramic acid alpha-1-phosphate. N-Acetylmuramate + ATP <=> N-Acetylmuramic acid alpha-1-phosphate + ADP (R11024, EC 2.7.1.221). Catalysed by N-acetylmuramate 1-kinase: G8A07_27175.
4) N-Acetylmuramic acid alpha-1-phosphate => UDP-N-acetylmuramate. N-Acetylmuramic acid alpha-1-phosphate + UTP <=> UDP-N-acetylmuramate + Diphosphate (R11025, EC 2.7.7.99). Catalysed by N-acetyl-alpha-D-muramate 1-phosphate uridylyltransferase: G8A07_25445.

[GDP-Man biosynthesis, Fru-6P => GDP-Man (module M01000, complete in this genome)]
1) D-Fructose 6-phosphate <=> D-Mannose 6-phosphate. D-Mannose 6-phosphate <=> D-Fructose 6-phosphate (R00772, EC 5.3.1.8). Catalysed by mannose-1-phosphate guanylyltransferase / mannose-6-phosphate isomerase: G8A07_20650.
2) D-Mannose 6-phosphate <=> D-Mannose 1-phosphate (R01818, EC 5.4.2.8). Catalysed by phosphomannomutase: G8A07_13450.
3) D-Mannose 1-phosphate => GDP-mannose. GTP + D-Mannose 1-phosphate <=> Diphosphate + GDP-mannose (R00885, EC 2.7.7.13). Catalysed by mannose-1-phosphate guanylyltransferase / mannose-6-phosphate isomerase: G8A07_20650.

[GDP-L-Fuc biosynthesis, GDP-Man => GDP-L-Fuc (module M01016, complete in this genome)]
1) GDP-mannose => GDP-4-dehydro-6-deoxy-D-mannose. GDP-mannose <=> GDP-4-dehydro-6-deoxy-D-mannose + H2O (R00888, EC 4.2.1.47). Catalysed by GDPmannose 4,6-dehydratase: gmd (G8A07_20675).
2) GDP-4-dehydro-6-deoxy-D-mannose => GDP-L-fucose. GDP-L-fucose + NADP+ <=> GDP-4-dehydro-6-deoxy-D-mannose + NADPH + H+ (R05692, EC 1.1.1.271). Catalysed by GDP-L-fucose synthase: G8A07_20680.

[UDP-GlcA/GalA biosynthesis, UDP-Glc => UDP-GlcA => UDP-GalA (module M00999, complete in this genome)]
1) UDP-glucose => UDP-glucuronate. UDP-glucose + H2O + 2 NAD+ <=> UDP-glucuronate + 2 NADH + 2 H+ (R00286, EC 1.1.1.22). Catalysed by UDPglucose 6-dehydrogenase: G8A07_20685.
2) UDP-glucuronate <=> UDP-D-galacturonate (R01385, EC 5.1.3.6). Catalysed by UDP-glucuronate 4-epimerase: G8A07_20690.

[ADP-LDmanHep biosynthesis, sedoheptulose-7P => ADP-LDmanHep (module M00064, partly present)]
1) Sedoheptulose 7-phosphate <=> D-glycero-beta-D-manno-Heptose 7-phosphate (R05645, EC 5.3.1.28). Catalysed by D-sedoheptulose 7-phosphate isomerase: G8A07_05790, G8A07_12490.
2) D-glycero-beta-D-manno-Heptose 7-phosphate => D-glycero-beta-D-manno-Heptose 1,7-bisphosphate. ATP + D-glycero-beta-D-manno-Heptose 7-phosphate <=> ADP + D-glycero-beta-D-manno-Heptose 1,7-bisphosphate (R05646, EC 2.7.1.167). Catalysed by D-glycero-beta-D-manno-heptose-7-phosphate kinase: rfaE1 (G8A07_12495).
3) D-glycero-beta-D-manno-Heptose 1,7-bisphosphate => D-glycero-beta-D-manno-Heptose 1-phosphate. D-glycero-beta-D-manno-Heptose 1,7-bisphosphate + H2O <=> D-glycero-beta-D-manno-Heptose 1-phosphate + Orthophosphate (R05647, EC 3.1.3.82). Catalysed by D-glycero-D-manno-heptose 1,7-bisphosphate phosphatase: gmhB (G8A07_12505), gmhB (G8A07_24155).
4) D-glycero-beta-D-manno-Heptose 1-phosphate => ADP-D-glycero-beta-D-manno-heptose. ATP + D-glycero-beta-D-manno-Heptose 1-phosphate <=> Diphosphate + ADP-D-glycero-beta-D-manno-heptose (R05644, EC 2.7.7.70). Catalysed by D-glycero-beta-D-manno-heptose 1-phosphate adenylyltransferase: G8A07_12500.
5) ADP-D-glycero-beta-D-manno-heptose => ADP-L-glycero-beta-D-manno-heptose. Reaction R05176. No gene is listed for this step.

[CDP-Tyv biosynthesis, Glc-1P => CDP-Par => CDP-Tyv (module M01029, partly present)]
1) D-Glucose 1-phosphate => CDP-glucose. CTP + D-Glucose 1-phosphate <=> Diphosphate + CDP-glucose (R00956, EC 2.7.7.33). Catalysed by glucose-1-phosphate cytidylyltransferase: rfbF (G8A07_07225).
2) CDP-glucose => CDP-4-dehydro-6-deoxy-D-glucose. CDP-glucose <=> CDP-4-dehydro-6-deoxy-D-glucose + H2O (R02426, EC 4.2.1.45). Catalysed by CDP-glucose 4,6-dehydratase: rfbG (G8A07_07220).
3) CDP-4-dehydro-6-deoxy-D-glucose => CDP-4-dehydro-3,6-dideoxy-D-glucose. CDP-4-dehydro-3,6-dideoxy-D-glucose + NAD+ + H2O <=> CDP-4-dehydro-6-deoxy-D-glucose + NADH + H+ (R03391, EC 1.17.1.1). Catalysed by CDP-4-dehydro-6-deoxyglucose reductase, E3: G8A07_07230, G8A07_11235; CDP-4-dehydro-6-deoxyglucose reductase, E1: rfbH (G8A07_07215). Alternatively: CDP-4-dehydro-3,6-dideoxy-D-glucose + NADP+ + H2O <=> CDP-4-dehydro-6-deoxy-D-glucose + NADPH + H+ (R03392, EC 1.17.1.1). Catalysed by CDP-4-dehydro-6-deoxyglucose reductase, E3: G8A07_07230, G8A07_11235; CDP-4-dehydro-6-deoxyglucose reductase, E1: rfbH.
4) CDP-4-dehydro-3,6-dideoxy-D-glucose => CDP-3,6-dideoxy-D-glucose. Reaction R04265. No gene is listed for this step.
5) CDP-3,6-dideoxy-D-glucose => CDP-3,6-dideoxy-D-mannose. Reaction R04266. No gene is listed for this step.

[UDP-ManNAc3NAcA biosynthesis, UDP-GlcNAc => UDP-ManNAc3NAcA (module M01035, partly present)]
1) UDP-N-acetyl-alpha-D-glucosamine => UDP-N-acetyl-2-amino-2-deoxy-D-glucuronate. UDP-N-acetyl-alpha-D-glucosamine + 2 NAD+ + H2O <=> UDP-N-acetyl-2-amino-2-deoxy-D-glucuronate + 2 NADH + 2 H+ (R00421, EC 1.1.1.136). Catalysed by UDP-N-acetyl-D-glucosamine/UDP-N-acetyl-D-galactosamine dehydrogenase: G8A07_12685.
2) UDP-N-acetyl-2-amino-2-deoxy-D-glucuronate => UDP-2-acetamido-2-deoxy-alpha-D-ribo-hex-3-uluronate. UDP-N-acetyl-2-amino-2-deoxy-D-glucuronate + NAD+ <=> UDP-2-acetamido-2-deoxy-alpha-D-ribo-hex-3-uluronate + NADH + H+ (R10140, EC 1.1.1.335). Catalysed by UDP-N-acetyl-2-amino-2-deoxyglucuronate dehydrogenase: G8A07_07045.
3) UDP-2-acetamido-2-deoxy-alpha-D-ribo-hex-3-uluronate => UDP-2-acetamido-3-amino-2,3-dideoxy-alpha-D-glucuronate. UDP-2-acetamido-2-deoxy-alpha-D-ribo-hex-3-uluronate + L-Glutamate <=> UDP-2-acetamido-3-amino-2,3-dideoxy-alpha-D-glucuronate + 2-Oxoglutarate (R10141, EC 2.6.1.98). Catalysed by UDP-2-acetamido-2-deoxy-ribo-hexuluronate aminotransferase: G8A07_07055.
4) UDP-2-acetamido-3-amino-2,3-dideoxy-alpha-D-glucuronate => UDP-2,3-diacetamido-2,3-dideoxy-alpha-D-glucuronate. Acetyl-CoA + UDP-2-acetamido-3-amino-2,3-dideoxy-alpha-D-glucuronate <=> CoA + UDP-2,3-diacetamido-2,3-dideoxy-alpha-D-glucuronate (R10100, EC 2.3.1.201). Catalysed by UDP-2-acetamido-3-amino-2,3-dideoxy-glucuronate N-acetyltransferase: G8A07_07050.
5) UDP-2,3-diacetamido-2,3-dideoxy-alpha-D-glucuronate => UDP-2,3-diacetamido-2,3-dideoxy-alpha-D-mannuronate. Reaction R09600. No gene is listed for this step.

[UDP-Glc biosynthesis, Glc => UDP-Glc (module M00549, partly present)]
1) alpha-D-Glucose => alpha-D-Glucose 6-phosphate. ATP + alpha-D-Glucose <=> ADP + alpha-D-Glucose 6-phosphate (R01786, EC 2.7.1.2). Catalysed by glucokinase: glk (G8A07_17755).
2) alpha-D-Glucose 6-phosphate => D-Glucose 1-phosphate. Reaction R00959. No gene is listed for this step.
3) D-Glucose 1-phosphate => UDP-glucose. UTP + D-Glucose 1-phosphate <=> Diphosphate + UDP-glucose (R00289, EC 2.7.7.9). Catalysed by UTP--glucose-1-phosphate uridylyltransferase: galU (G8A07_11265).

[GDP-DDmanHep biosynthesis, sedoheptulose-7P => GDP-DDmanHep (module M01028, partly present)]
1) Sedoheptulose 7-phosphate <=> D-glycero-alpha-D-manno-Heptose 7-phosphate (R09769, EC 5.3.1.28). Catalysed by D-sedoheptulose 7-phosphate isomerase: G8A07_05790, G8A07_12490.
2) D-glycero-alpha-D-manno-Heptose 7-phosphate => D-glycero-alpha-D-manno-Heptose 1,7-bisphosphate. Reaction R09770. No gene is listed for this step.
3) D-glycero-alpha-D-manno-Heptose 1,7-bisphosphate => D-glycero-alpha-D-manno-Heptose 1-phosphate. D-glycero-alpha-D-manno-Heptose 1,7-bisphosphate + H2O <=> D-glycero-alpha-D-manno-Heptose 1-phosphate + Orthophosphate (R09771, EC 3.1.3.83). Catalysed by D-glycero-D-manno-heptose 1,7-bisphosphate phosphatase: gmhB.
4) D-glycero-alpha-D-manno-Heptose 1-phosphate => GDP-D-glycero-alpha-D-manno-heptose. Reaction R09772. No gene is listed for this step.

[Further reactions]
* UDP-N-acetyl-D-galactosamine => UDP-N-acetyl-D-galactosaminuronic acid. UDP-N-acetyl-D-galactosamine + 2 NAD+ + H2O <=> UDP-N-acetyl-D-galactosaminuronic acid + 2 NADH + 2 H+ (R06894, EC 1.1.1.-). Catalysed by UDP-N-acetyl-D-glucosamine/UDP-N-acetyl-D-galactosamine dehydrogenase: G8A07_12685.
* UDP-N-acetyl-alpha-D-glucosamine <=> UDP-N-acetyl-D-mannosamine (R00420, EC 5.1.3.14). Catalysed by UDP-N-acetylglucosamine 2-epimerase (non-hydrolysing): wecB (G8A07_20695).
* UDP-glucose <=> UDP-alpha-D-galactose (R00291, EC 5.1.3.2). Catalysed by UDP-glucose 4-epimerase: galE (G8A07_20645).
* UDP-N-acetyl-beta-L-fucosamine <=> UDP-2,6-dideoxy-2-acetamidino-beta-L-galactose (R12584). Catalysed by putative aminotransferase: G8A07_07130.
* alpha-D-Glucose 6-phosphate <=> D-Fructose 6-phosphate (R13199, EC 5.3.1.9). Catalysed by glucose-6-phosphate isomerase: pgi (G8A07_06170).
* N-Acetyl-D-glucosamine => N-Acetyl-alpha-D-glucosamine 1-phosphate. N-Acetyl-D-glucosamine + ATP <=> N-Acetyl-alpha-D-glucosamine 1-phosphate + ADP (R08968, EC 2.7.1.162, 2.7.1.-). Catalysed by N-acetylmuramate 1-kinase: G8A07_27175.
* D-Fructose => D-Fructose 6-phosphate. ATP + D-Fructose <=> ADP + D-Fructose 6-phosphate (R00760, EC 2.7.1.4). Catalysed by fructokinase: G8A07_00180, G8A07_11130.

[Modules complete in this genome]
* CMP-KDO biosynthesis, ribulose-5P => CMP-KDO (M00063)
* dTDP-L-Rha biosynthesis, Glc-1P => dTDP-L-Rha (M00793)
* UDP-L-FucNAc biosynthesis, UDP-GlcNAc => UDP-L-FucNAc (M00923)
* UDP-GlcNAc biosynthesis, prokaryotes, Fru-6P => UDP-GlcNAc (M00909)
* UDP-MurNAc biosynthesis, Fru-6P => UDP-MurNAc (M00995)
* GDP-L-Fuc biosynthesis, GDP-Man => GDP-L-Fuc (M01016)
* UDP-GlcA/GalA biosynthesis, UDP-Glc => UDP-GlcA => UDP-GalA (M00999)
* UDP-MurNAc biosynthesis, anhMurNAc => UDP-MurNAc (M00996)
* GDP-Man biosynthesis, Fru-6P => GDP-Man (M01000)
